One subsystem of Model Exported from COBRA Toolbox (emilpaulitz/PCM), a genome-scale metabolic model of an organism or community that the file does not name: 38 reactions.

Boundary reactions, chloroplast, enters the system: Photon.
Boundary reactions, cytosol, closed by default: Acetate; Adenosine 5-monophosphate; Coenzyme A; Guanosine diphosphate; beta-D-glucose 6-phosphate; Guanosine triphosphate; Nicotinamide adenine dinucleotide; D-Ribose; (R)-N6-dihydrolipoyl-L-lysyl-(protein); [GP0101] PC(18:1(9Z)_18:2(9Z,12Z)); Glutamate; tRNA(Glu); Sucrose; Deoxycytidine; dCMP; 2-Oxosuccinamate; Methylglyoxal.
Boundary reactions, cytosol, enters the system: CO2, carbon dioxide; Cytidine triphosphate; H2O, water; Hydrosulfide; Nitrite; Sulfate; Uracil; S-Adenosylmethionine; [GP0101] PC(16:0/18:2(9Z,12Z)); [GP0101] PC(18:2(9Z,12Z)/18:2(9Z,12Z)); H+, proton; Magnesium_cation; Pyridoxal phosphate; 5-Methoxytryptamine; Serotonin.
Boundary reactions, chloroplast, closed by default: Starch, X+5 glucose units; O2, oxygen.
Boundary reactions, cytosol, leaves the system: 2-Oxoglutaramate; 3-Aminopropanal.
Boundary reactions, cytosol, both ways: Choline.

Subsystem: import